Pathway: Metabolic pathways - Advenella mimigardefordensis (part 4 of 8)
KEGG pathway amim01100
Organism: Advenella mimigardefordensis (Prokaryotes > Bacteria > Betaproteobacteria > Advenella)
Genes are placed on KEGG's reference pathway by orthology. The organism may not use every step.

Valine/isoleucine biosynthesis, pyruvate => valine / 2-oxobutanoate => isoleucine (module M00019, partly present):
1. Pyruvate <=> (S)-2-Acetolactate. (S)-2-Acetolactate + CO2 <=> 2 Pyruvate (R00226, EC 2.2.1.6). Catalysed by acetolactate synthase I/II/III large subunit: MIM_c00500, MIM_c03060, ilvG (MIM_c07560), ilvI (MIM_c11870), MIM_c17620, MIM_c30600, MIM_c38150; acetolactate synthase I/III small subunit: ilvH (MIM_c11880).
2. (S)-2-Acetolactate <=> 3-Hydroxy-3-methyl-2-oxobutanoic acid (R05071, EC 1.1.1.86). Catalysed by ketol-acid reductoisomerase: ilvC (MIM_c11890).
3. 3-Hydroxy-3-methyl-2-oxobutanoic acid => (R)-2,3-Dihydroxy-3-methylbutanoate. (R)-2,3-Dihydroxy-3-methylbutanoate + NADP+ <=> 3-Hydroxy-3-methyl-2-oxobutanoic acid + NADPH + H+ (R04440, EC 1.1.1.86). Catalysed by ketol-acid reductoisomerase: ilvC.
Alternative to steps 2-3: (S)-2-Acetolactate => (R)-2,3-Dihydroxy-3-methylbutanoate. (R)-2,3-Dihydroxy-3-methylbutanoate + NADP+ <=> (S)-2-Acetolactate + NADPH + H+ (R04439, EC 1.1.1.86). Catalysed by ketol-acid reductoisomerase: ilvC.
4. (R)-2,3-Dihydroxy-3-methylbutanoate <=> 3-Methyl-2-oxobutanoic acid. (R)-2,3-Dihydroxy-3-methylbutanoate <=> 3-Methyl-2-oxobutanoic acid + H2O (R04441, EC 4.2.1.9). Catalysed by dihydroxy-acid dehydratase: ilvD2 (MIM_c09340), ilvD5 (MIM_c31220).
5. 3-Methyl-2-oxobutanoic acid <=> L-Valine. Reaction R01214. No gene is listed for this step.
6. New starting compound: 2-Oxobutanoate <=> (S)-2-Aceto-2-hydroxybutanoate. Pyruvate + 2-Oxobutanoate <=> (S)-2-Aceto-2-hydroxybutanoate + CO2 (R08648, EC 2.2.1.6). Catalysed by acetolactate synthase I/II/III large subunit: MIM_c00500, MIM_c03060, ilvG, ilvI, MIM_c17620, MIM_c30600, MIM_c38150; acetolactate synthase I/III small subunit: ilvH.
7. (S)-2-Aceto-2-hydroxybutanoate <=> (R)-3-Hydroxy-3-methyl-2-oxopentanoate (R05069, EC 1.1.1.86). Catalysed by ketol-acid reductoisomerase: ilvC.
8. (R)-3-Hydroxy-3-methyl-2-oxopentanoate => (R)-2,3-Dihydroxy-3-methylpentanoate. (R)-2,3-Dihydroxy-3-methylpentanoate + NADP+ <=> (R)-3-Hydroxy-3-methyl-2-oxopentanoate + NADPH + H+ (R05068, EC 1.1.1.86). Catalysed by ketol-acid reductoisomerase: ilvC.
9. (R)-2,3-Dihydroxy-3-methylpentanoate <=> (S)-3-Methyl-2-oxopentanoic acid. (R)-2,3-Dihydroxy-3-methylpentanoate <=> (S)-3-Methyl-2-oxopentanoic acid + H2O (R05070, EC 4.2.1.9). Catalysed by dihydroxy-acid dehydratase: ilvD2, ilvD5.
10. (S)-3-Methyl-2-oxopentanoic acid <=> L-Isoleucine. Reaction R02199. No gene is listed for this step.

KDO2-lipid A biosynthesis, Raetz pathway, LpxL-LpxM type (module M00060, partly present):
1. UDP-N-acetyl-alpha-D-glucosamine <=> UDP-3-O-(3-hydroxytetradecanoyl)-N-acetylglucosamine. (3R)-3-Hydroxytetradecanoyl-[acyl-carrier protein] + UDP-N-acetyl-alpha-D-glucosamine <=> Acyl-carrier protein + UDP-3-O-(3-hydroxytetradecanoyl)-N-acetylglucosamine (R04567, EC 2.3.1.129). Catalysed by UDP-N-acetylglucosamine acyltransferase: lpxA (MIM_c19450).
2. UDP-3-O-(3-hydroxytetradecanoyl)-N-acetylglucosamine <=> UDP-3-O-(3-hydroxytetradecanoyl)-D-glucosamine. UDP-3-O-(3-hydroxytetradecanoyl)-N-acetylglucosamine + H2O <=> UDP-3-O-(3-hydroxytetradecanoyl)-D-glucosamine + Acetate (R04587, EC 3.5.1.108). Catalysed by UDP-3-O-[3-hydroxymyristoyl] N-acetylglucosamine deacetylase: lpxC (MIM_c09820).
3. UDP-3-O-(3-hydroxytetradecanoyl)-D-glucosamine <=> UDP-2,3-bis(3-hydroxytetradecanoyl)glucosamine. UDP-3-O-(3-hydroxytetradecanoyl)-D-glucosamine + (3R)-3-Hydroxytetradecanoyl-[acyl-carrier protein] <=> UDP-2,3-bis(3-hydroxytetradecanoyl)glucosamine + Acyl-carrier protein (R04550, EC 2.3.1.191). Catalysed by UDP-3-O-[3-hydroxymyristoyl] glucosamine N-acyltransferase: lpxD (MIM_c19430).
4. UDP-2,3-bis(3-hydroxytetradecanoyl)glucosamine <=> Lipid X. UDP-2,3-bis(3-hydroxytetradecanoyl)glucosamine + H2O <=> UMP + Lipid X (R04549, EC 3.6.1.54). Catalysed by UDP-2,3-diacylglucosamine hydrolase: lpxH (MIM_c12550).
5. UDP-2,3-bis(3-hydroxytetradecanoyl)glucosamine + Lipid X <=> Lipid A disaccharide. UDP-2,3-bis(3-hydroxytetradecanoyl)glucosamine + Lipid X <=> UDP + Lipid A disaccharide (R04606, EC 2.4.1.182). Catalysed by lipid-A-disaccharide synthase: lpxB (MIM_c19460).
6. Lipid A disaccharide <=> 2,3,2'3'-Tetrakis(3-hydroxytetradecanoyl)-D-glucosaminyl-1,6-beta-D-glucosamine 1,4'-bisphosphate. ATP + Lipid A disaccharide <=> ADP + 2,3,2'3'-Tetrakis(3-hydroxytetradecanoyl)-D-glucosaminyl-1,6-beta-D-glucosamine 1,4'-bisphosphate (R04657, EC 2.7.1.130). Catalysed by tetraacyldisaccharide 4'-kinase: lpxK (MIM_c15820).
7. 2,3,2'3'-Tetrakis(3-hydroxytetradecanoyl)-D-glucosaminyl-1,6-beta-D-glucosamine 1,4'-bisphosphate <=> 3-Deoxy-D-manno-octulosonyl-lipid IV(A). 2,3,2'3'-Tetrakis(3-hydroxytetradecanoyl)-D-glucosaminyl-1,6-beta-D-glucosamine 1,4'-bisphosphate + CMP-3-deoxy-D-manno-octulosonate <=> 3-Deoxy-D-manno-octulosonyl-lipid IV(A) + CMP (R04658, EC 2.4.99.12). Catalysed by 3-deoxy-D-manno-octulosonic-acid transferase: waaA (MIM_c06710).
8. 3-Deoxy-D-manno-octulosonyl-lipid IV(A) <=> KDO2-lipid IVA. 3-Deoxy-D-manno-octulosonyl-lipid IV(A) + CMP-3-deoxy-D-manno-octulosonate <=> KDO2-lipid IVA + CMP (R05074, EC 2.4.99.13). Catalysed by 3-deoxy-D-manno-octulosonic-acid transferase: waaA.
9. KDO2-lipid IVA <=> Lauroyl-KDO2-lipid IV(A). Dodecanoyl-[acyl-carrier protein] + KDO2-lipid IVA <=> Lauroyl-KDO2-lipid IV(A) + Acyl-carrier protein (R05146, EC 2.3.1.241). Catalysed by Kdo2-lipid IVA lauroyltransferase/acyltransferase: MIM_c05170.
10. Lauroyl-KDO2-lipid IV(A) <=> KDO2-lipid A. Reaction R05075. No gene is listed for this step.

Methionine biosynthesis, aspartate => homoserine => methionine (module M00017, partly present):
1. L-Aspartate <=> 4-Phospho-L-aspartate. Reaction R00480 (lysC), as in step 1 of module M00016.
2. 4-Phospho-L-aspartate <=> L-Aspartate 4-semialdehyde. Reaction R02291 (asd), as in step 2 of module M00016.
3. L-Aspartate 4-semialdehyde <=> L-Homoserine. Reaction R01773 (hom), as in step 3 of module M00018. Alternatively: Reaction R01775 (hom), as in step 3 of module M00018.
4. L-Homoserine <=> O-Succinyl-L-homoserine. Succinyl-CoA + L-Homoserine <=> CoA + O-Succinyl-L-homoserine (R01777, EC 2.3.1.46). Catalysed by homoserine O-acetyltransferase/O-succinyltransferase: metX (MIM_c08840).
5. O-Succinyl-L-homoserine <=> L-Cystathionine. Reaction R03260. No gene is listed for this step.
6. From the product of step 3: L-Homoserine <=> O-Phospho-L-homoserine. Reaction R01771 (thrB), as in step 4 of module M00018.
7. O-Phospho-L-homoserine <=> L-Cystathionine. Reaction R13363. No gene is listed for this step.
8. L-Cystathionine <=> L-Homocysteine. L-Cystathionine + H2O <=> L-Homocysteine + Ammonia + Pyruvate (R01286, EC 4.4.1.13). Catalysed by cysteine-S-conjugate beta-lyase: metC1 (MIM_c03480), metC2 (MIM_c37430), metC3 (MIM_c38200).
9. L-Homocysteine <=> L-Methionine. 5-Methyltetrahydrofolate + L-Homocysteine <=> Tetrahydrofolate + L-Methionine (R00946, EC 2.1.1.13). Catalysed by 5-methyltetrahydrofolate--homocysteine methyltransferase: metH (MIM_c36950). Alternatively: 5-Methyltetrahydropteroyltri-L-glutamate + L-Homocysteine <=> Tetrahydropteroyltri-L-glutamate + L-Methionine (R04405, EC 2.1.1.14). Catalysed by 5-methyltetrahydropteroyltriglutamate--homocysteine methyltransferase: metE1 (MIM_c18260), metE2 (MIM_c33710).

Reductive citrate cycle (Arnon-Buchanan cycle) (module M00173, partly present):
1. Acetyl-CoA <=> Pyruvate. Reaction R01196 or R10866. No gene is listed for this step.
2. Pyruvate <=> Phosphoenolpyruvate. ATP + Pyruvate + H2O <=> AMP + Phosphoenolpyruvate + Orthophosphate (R00199, EC 2.7.9.2). Catalysed by pyruvate, water dikinase: ppsA (MIM_c19510).
3. Phosphoenolpyruvate <=> Oxaloacetate. Orthophosphate + Oxaloacetate <=> H2O + Phosphoenolpyruvate + CO2 (R00345, EC 4.1.1.31). Catalysed by phosphoenolpyruvate carboxylase: ppc (MIM_c09360).
4. Oxaloacetate <=> (S)-Malate. Reaction R00342 (mdh2), as in step 10 of module M00009.
5. (S)-Malate <=> Fumarate. Reaction R01082 (MIM_c26580, fumC), as in step 9 of module M00009.
6. Fumarate <=> Succinate. Reaction R02164 (sdhA, sdhB, MIM_c13230, MIM_c13240), as in step 8 of module M00009.
7. Succinate <=> Succinyl-CoA. Reaction R00405 (sucD, sucC), as in step 7 of module M00009.
8. Succinyl-CoA <=> 2-Oxoglutarate. Reaction R01197. No gene is listed for this step.
9. 2-Oxoglutarate <=> Isocitrate. Reaction R00267 (icd), as in step 3 of module M00009.
10. Isocitrate <=> cis-Aconitate. Reaction R01900 (acnA1, acnA2, acnB), as in step 2 of module M00009.
11. cis-Aconitate <=> Citrate. Reaction R01325 (acnA1, acnA2, acnB), as in step 2 of module M00009.
12. Citrate <=> (3S)-Citryl-CoA. Reaction R01322. No gene is listed for this step.
13. (3S)-Citryl-CoA <=> Oxaloacetate + Acetyl-CoA. Reaction R00354. No gene is listed for this step.

Pimeloyl-ACP biosynthesis, BioC-BioH pathway, malonyl-ACP => pimeloyl-ACP (module M00572, partly present):
1. Malonyl-[acyl-carrier protein] <=> Malonyl-[acp] methyl ester. S-Adenosyl-L-methionine + Malonyl-[acyl-carrier protein] <=> S-Adenosyl-L-homocysteine + Malonyl-[acp] methyl ester (R09543, EC 2.1.1.197). Catalysed by malonyl-CoA O-methyltransferase: MIM_c07340.
2. Malonyl-[acp] methyl ester <=> 3-Ketoglutaryl-[acp] methyl ester. Malonyl-[acp] methyl ester + Malonyl-[acyl-carrier protein] <=> 3-Ketoglutaryl-[acp] methyl ester + CO2 + Acyl-carrier protein (R10115, EC 2.3.1.179, 2.3.1.41). Catalysed by 3-oxoacyl-[acyl-carrier-protein] synthase I: MIM_c40470; 3-oxoacyl-[acyl-carrier-protein] synthase II: fabF1, fabF2, fabF3.
3. 3-Ketoglutaryl-[acp] methyl ester <=> 3-Hydroxyglutaryl-[acp] methyl ester. 3-Ketoglutaryl-[acp] methyl ester + NADPH + H+ <=> 3-Hydroxyglutaryl-[acp] methyl ester + NADP+ (R10116, EC 1.1.1.100). Catalysed by 3-oxoacyl-[acyl-carrier protein] reductase: MIM_c00490, MIM_c02080, MIM_c09930, MIM_c13870, MIM_c17470, fabG1, MIM_c26530, MIM_c33030, MIM_c33420, MIM_c35330, fabG2.
4. 3-Hydroxyglutaryl-[acp] methyl ester <=> Enoylglutaryl-[acp] methyl ester. 3-Hydroxyglutaryl-[acp] methyl ester <=> Enoylglutaryl-[acp] methyl ester + H2O (R10117, EC 4.2.1.59). Catalysed by 3-hydroxyacyl-[acyl-carrier-protein] dehydratase: fabZ.
5. Enoylglutaryl-[acp] methyl ester <=> Glutaryl-[acp] methyl ester. Enoylglutaryl-[acp] methyl ester + NADPH + H+ <=> Glutaryl-[acp] methyl ester + NADP+ (R10118, EC 1.3.1.10). Catalysed by enoyl-[acyl-carrier protein] reductase I: fabI.
6. Glutaryl-[acp] methyl ester <=> 3-Ketopimeloyl-[acp] methyl ester. Glutaryl-[acp] methyl ester + Malonyl-[acyl-carrier protein] <=> 3-Ketopimeloyl-[acp] methyl ester + CO2 + Acyl-carrier protein (R10119, EC 2.3.1.179, 2.3.1.41). Catalysed by 3-oxoacyl-[acyl-carrier-protein] synthase I: MIM_c40470; 3-oxoacyl-[acyl-carrier-protein] synthase II: fabF1, fabF2, fabF3.
7. 3-Ketopimeloyl-[acp] methyl ester <=> 3-Hydroxypimeloyl-[acp] methyl ester. 3-Ketopimeloyl-[acp] methyl ester + NADPH + H+ <=> 3-Hydroxypimeloyl-[acp] methyl ester + NADP+ (R10120, EC 1.1.1.100). Catalysed by 3-oxoacyl-[acyl-carrier protein] reductase: MIM_c00490, MIM_c02080, MIM_c09930, MIM_c13870, MIM_c17470, fabG1, MIM_c26530, MIM_c33030, MIM_c33420, MIM_c35330, fabG2.
8. 3-Hydroxypimeloyl-[acp] methyl ester <=> Enoylpimeloyl-[acp] methyl ester. 3-Hydroxypimeloyl-[acp] methyl ester <=> Enoylpimeloyl-[acp] methyl ester + H2O (R10121, EC 4.2.1.59). Catalysed by 3-hydroxyacyl-[acyl-carrier-protein] dehydratase: fabZ.
9. Enoylpimeloyl-[acp] methyl ester <=> Pimeloyl-[acyl-carrier protein] methyl ester. Enoylpimeloyl-[acp] methyl ester + NADPH + H+ <=> Pimeloyl-[acyl-carrier protein] methyl ester + NADP+ (R10122, EC 1.3.1.10). Catalysed by enoyl-[acyl-carrier protein] reductase I: fabI.
10. Pimeloyl-[acyl-carrier protein] methyl ester <=> Pimeloyl-[acyl-carrier protein]. Reaction R09725. No gene is listed for this step.

Riboflavin biosynthesis, plants and bacteria, GTP => riboflavin/FMN/FAD (module M00125, partly present):
1. GTP <=> 2,5-Diamino-6-(5-phospho-D-ribosylamino)pyrimidin-4(3H)-one. GTP + 4 H2O <=> Formate + 2,5-Diamino-6-(5-phospho-D-ribosylamino)pyrimidin-4(3H)-one + 2 Orthophosphate (R00425, EC 3.5.4.25). Catalysed by 3,4-dihydroxy 2-butanone 4-phosphate synthase / GTP cyclohydrolase II: ribBA (MIM_c32130).
2. 2,5-Diamino-6-(5-phospho-D-ribosylamino)pyrimidin-4(3H)-one <=> 5-Amino-6-(5'-phosphoribosylamino)uracil. 2,5-Diamino-6-(5-phospho-D-ribosylamino)pyrimidin-4(3H)-one + H2O <=> 5-Amino-6-(5'-phosphoribosylamino)uracil + Ammonia (R03459, EC 3.5.4.26). Catalysed by diaminohydroxyphosphoribosylaminopyrimidine deaminase / 5-amino-6-(5-phosphoribosylamino)uracil reductase: ribD (MIM_c29200).
3. 5-Amino-6-(5'-phosphoribosylamino)uracil <=> 5-Amino-6-(5'-phospho-D-ribitylamino)uracil. 5-Amino-6-(5'-phospho-D-ribitylamino)uracil + NADP+ <=> 5-Amino-6-(5'-phosphoribosylamino)uracil + NADPH + H+ (R03458, EC 1.1.1.193). Catalysed by diaminohydroxyphosphoribosylaminopyrimidine deaminase / 5-amino-6-(5-phosphoribosylamino)uracil reductase: ribD.
4. 5-Amino-6-(5'-phospho-D-ribitylamino)uracil <=> 5-Amino-6-(1-D-ribitylamino)uracil. Reaction R07280. No gene is listed for this step.
5. New starting compound: D-Ribulose 5-phosphate <=> L-3,4-Dihydroxybutan-2-one 4-phosphate. D-Ribulose 5-phosphate <=> L-3,4-Dihydroxybutan-2-one 4-phosphate + Formate (R07281, EC 4.1.99.12). Catalysed by 3,4-dihydroxy 2-butanone 4-phosphate synthase / GTP cyclohydrolase II: ribBA.
6. 5-Amino-6-(1-D-ribitylamino)uracil + L-3,4-Dihydroxybutan-2-one 4-phosphate <=> 6,7-Dimethyl-8-(D-ribityl)lumazine. 5-Amino-6-(1-D-ribitylamino)uracil + L-3,4-Dihydroxybutan-2-one 4-phosphate <=> 6,7-Dimethyl-8-(D-ribityl)lumazine + 2 H2O + Orthophosphate (R04457, EC 2.5.1.78). Catalysed by 6,7-dimethyl-8-ribityllumazine synthase: ribH1 (MIM_c22550), ribH2 (MIM_c32120).
7. 6,7-Dimethyl-8-(D-ribityl)lumazine <=> Riboflavin. 2 6,7-Dimethyl-8-(D-ribityl)lumazine <=> Riboflavin + 5-Amino-6-(1-D-ribitylamino)uracil (R00066, EC 2.5.1.9). Catalysed by riboflavin synthase: ribE (MIM_c29190).
8. Riboflavin <=> FMN. ATP + Riboflavin <=> ADP + FMN (R00549, EC 2.7.1.26). Catalysed by riboflavin kinase / FMN adenylyltransferase: ribF (MIM_c16000).
9. FMN <=> FAD. ATP + FMN <=> Diphosphate + FAD (R00161, EC 2.7.7.2). Catalysed by riboflavin kinase / FMN adenylyltransferase: ribF.

Glycolysis (Embden-Meyerhof pathway), glucose => pyruvate (module M00001, partly present):
1. alpha-D-Glucose <=> alpha-D-Glucose 6-phosphate. Reaction R01786 or R02189 or R09085. No gene is listed for this step.
2. alpha-D-Glucose 6-phosphate <=> D-Fructose 6-phosphate (R13199, EC 5.3.1.9). Catalysed by glucose-6-phosphate isomerase: pgi (MIM_c06820).
3. D-Fructose 6-phosphate <=> D-Fructose 1,6-bisphosphate. Reaction R00756 or R05805. No gene is listed for this step.
4. D-Fructose 1,6-bisphosphate <=> Glycerone phosphate + D-Glyceraldehyde 3-phosphate. Reaction R01068 (cbbA, fbA), as in step 5 of module M00165.
5. Glycerone phosphate <=> D-Glyceraldehyde 3-phosphate. Reaction R01015 (tpiA), as in step 4 of module M00165.
6. D-Glyceraldehyde 3-phosphate <=> 3-Phospho-D-glyceroyl phosphate. Reaction R01061 (MIM_c27790), as in step 3 of module M00165.
7. 3-Phospho-D-glyceroyl phosphate <=> 3-Phospho-D-glycerate. Reaction R01512 (pgk), as in step 2 of module M00165.
8. 3-Phospho-D-glycerate <=> 2-Phospho-D-glycerate. Reaction R01518 (gpmA, MIM_c26050), as in step 3 of module M00003.
9. 2-Phospho-D-glycerate <=> Phosphoenolpyruvate. Reaction R00658 (eno), as in step 2 of module M00003.
10. Phosphoenolpyruvate <=> Pyruvate. ATP + Pyruvate <=> ADP + Phosphoenolpyruvate (R00200, EC 2.7.1.40). Catalysed by pyruvate kinase: pykA (MIM_c26660).

C5 isoprenoid biosynthesis, non-mevalonate pathway (module M00096, partly present):
1. D-Glyceraldehyde 3-phosphate + Pyruvate <=> 1-Deoxy-D-xylulose 5-phosphate. Pyruvate + D-Glyceraldehyde 3-phosphate <=> 1-Deoxy-D-xylulose 5-phosphate + CO2 (R05636, EC 2.2.1.7). Catalysed by 1-deoxy-D-xylulose-5-phosphate synthase: dxs (MIM_c14810).
2. 1-Deoxy-D-xylulose 5-phosphate <=> 2-C-Methyl-D-erythritol 4-phosphate. 2-C-Methyl-D-erythritol 4-phosphate + NADP+ <=> 1-Deoxy-D-xylulose 5-phosphate + NADPH + H+ (R05688, EC 1.1.1.267). Catalysed by 1-deoxy-D-xylulose-5-phosphate reductoisomerase: dxr (MIM_c19390).
3. 2-C-Methyl-D-erythritol 4-phosphate <=> 4-(Cytidine 5'-diphospho)-2-C-methyl-D-erythritol. 2-C-Methyl-D-erythritol 4-phosphate + CTP <=> 4-(Cytidine 5'-diphospho)-2-C-methyl-D-erythritol + Diphosphate (R05633, EC 2.7.7.60). Catalysed by 2-C-methyl-D-erythritol 4-phosphate cytidylyltransferase: ispD (MIM_c24390).
4. 4-(Cytidine 5'-diphospho)-2-C-methyl-D-erythritol <=> 2-Phospho-4-(cytidine 5'-diphospho)-2-C-methyl-D-erythritol. 4-(Cytidine 5'-diphospho)-2-C-methyl-D-erythritol + ATP <=> 2-Phospho-4-(cytidine 5'-diphospho)-2-C-methyl-D-erythritol + ADP (R05634, EC 2.7.1.148). Catalysed by 4-diphosphocytidyl-2-C-methyl-D-erythritol kinase: ispE (MIM_c32450).
5. 2-Phospho-4-(cytidine 5'-diphospho)-2-C-methyl-D-erythritol <=> 2-C-Methyl-D-erythritol 2,4-cyclodiphosphate. 2-Phospho-4-(cytidine 5'-diphospho)-2-C-methyl-D-erythritol <=> 2-C-Methyl-D-erythritol 2,4-cyclodiphosphate + CMP (R05637, EC 4.6.1.12). Catalysed by 2-C-methyl-D-erythritol 2,4-cyclodiphosphate synthase: ispF (MIM_c24380).
6. 2-C-Methyl-D-erythritol 2,4-cyclodiphosphate <=> 1-Hydroxy-2-methyl-2-butenyl 4-diphosphate. 2-C-Methyl-D-erythritol 2,4-cyclodiphosphate + 2 Reduced ferredoxin <=> 1-Hydroxy-2-methyl-2-butenyl 4-diphosphate + H2O + 2 Oxidized ferredoxin (R08689, EC 1.17.7.1). Catalysed by (E)-4-hydroxy-3-methylbut-2-enyl-diphosphate synthase: ispG (MIM_c17880). Alternatively: 1-Hydroxy-2-methyl-2-butenyl 4-diphosphate + H2O + Oxidized flavodoxin <=> 2-C-Methyl-D-erythritol 2,4-cyclodiphosphate + Reduced flavodoxin (R10859, EC 1.17.7.3). Catalysed by (E)-4-hydroxy-3-methylbut-2-enyl-diphosphate synthase: ispG.
7. 1-Hydroxy-2-methyl-2-butenyl 4-diphosphate <=> Isopentenyl diphosphate. 1-Hydroxy-2-methyl-2-butenyl 4-diphosphate + 2 Reduced ferredoxin + 2 H+ <=> Isopentenyl diphosphate + 2 Oxidized ferredoxin + H2O (R05884, EC 1.17.7.4). Catalysed by 4-hydroxy-3-methylbut-2-en-1-yl diphosphate reductase: ispH (MIM_c23380).
8. Isopentenyl diphosphate <=> Dimethylallyl diphosphate. Reaction R01123. No gene is listed for this step.

De novo pyrimidine biosynthesis, glutamine (+ PRPP) => UMP (module M00051, partly present):
1. L-Glutamine <=> Carbamoyl phosphate. 2 ATP + L-Glutamine + HCO3- + H2O <=> 2 ADP + Orthophosphate + L-Glutamate + Carbamoyl phosphate (R00575, EC 6.3.5.5). Catalysed by carbamoyl-phosphate synthase large subunit: carB (MIM_c26080); carbamoyl-phosphate synthase small subunit: carA (MIM_c26090).
2. Carbamoyl phosphate <=> N-Carbamoyl-L-aspartate. Carbamoyl phosphate + L-Aspartate <=> Orthophosphate + N-Carbamoyl-L-aspartate (R01397, EC 2.1.3.2). Catalysed by aspartate carbamoyltransferase catalytic subunit: pyrB (MIM_c29550).
3. N-Carbamoyl-L-aspartate <=> (S)-Dihydroorotate. (S)-Dihydroorotate + H2O <=> N-Carbamoyl-L-aspartate (R01993, EC 3.5.2.3). Catalysed by dihydroorotase: pyrC1 (MIM_c09650), pyrC2 (MIM_c29540).
4. (S)-Dihydroorotate <=> Orotate. (S)-Dihydroorotate + Quinone <=> Orotate + Hydroquinone (R01868, EC 1.3.5.2). Catalysed by dihydroorotate dehydrogenase: pyrD1 (MIM_c10370). Alternatively: (S)-Dihydroorotate + NAD+ <=> Orotate + H+ + NADH (R01869, EC 1.3.1.14). Catalysed by dihydroorotate dehydrogenase electron transfer subunit: pyrK (MIM_c31680); dihydroorotate dehydrogenase (NAD+) catalytic subunit: pyrD2 (MIM_c31670).
5. Orotate + 5-Phospho-alpha-D-ribose 1-diphosphate <=> Orotidine 5'-phosphate. Orotidine 5'-phosphate + Diphosphate <=> Orotate + 5-Phospho-alpha-D-ribose 1-diphosphate (R01870, EC 2.4.2.10). Catalysed by orotate phosphoribosyltransferase: pyrE (MIM_c09000).
6. Orotidine 5'-phosphate <=> UMP. Orotidine 5'-phosphate <=> UMP + CO2 (R00965, EC 4.1.1.23). Catalysed by orotidine-5'-phosphate decarboxylase: pyrF (MIM_c32070).

Formaldehyde assimilation, serine pathway (module M00346, partly present):
1. Glycine <=> L-Serine. 5,10-Methylenetetrahydrofolate + Glycine + H2O <=> Tetrahydrofolate + L-Serine (R00945, EC 2.1.2.1). Catalysed by glycine hydroxymethyltransferase: glyA (MIM_c29220).
2. L-Serine <=> Hydroxypyruvate. Reaction R00588. No gene is listed for this step.
3. Hydroxypyruvate <=> D-Glycerate. D-Glycerate + NAD+ <=> Hydroxypyruvate + NADH + H+ (R01388, EC 1.1.1.29, 1.1.1.81). Catalysed by glycerate dehydrogenase: hprA (MIM_c15450); glyoxylate/hydroxypyruvate reductase: MIM_c27470.
4. D-Glycerate <=> 2-Phospho-D-glycerate. D-Glycerate + ATP <=> 2-Phospho-D-glycerate + ADP (R08572, EC 2.7.1.165). Catalysed by glycerate 2-kinase: glxK (MIM_c26670).
5. 2-Phospho-D-glycerate <=> Phosphoenolpyruvate. Reaction R00658 (eno), as in step 2 of module M00003.
6. Phosphoenolpyruvate <=> Oxaloacetate. Reaction R00345 (ppc), as in step 3 of module M00173.
7. Oxaloacetate <=> (S)-Malate. Reaction R00342 (mdh2), as in step 10 of module M00009.
8. (S)-Malate <=> L-Malyl-CoA. Reaction R01256. No gene is listed for this step.
9. L-Malyl-CoA <=> Glyoxylate. Reaction R00473. No gene is listed for this step.
10. Glyoxylate <=> Glycine. Reaction R00588. No gene is listed for this step.

NAD biosynthesis, tryptophan => quinolinate => NAD (module M00912, partly present):
1. L-Tryptophan <=> L-Formylkynurenine. L-Tryptophan + Oxygen <=> L-Formylkynurenine (R00678, EC 1.13.11.11). Catalysed by tryptophan 2,3-dioxygenase: kynA (MIM_c23430).
2. L-Formylkynurenine <=> L-Kynurenine. L-Formylkynurenine + H2O <=> Formate + L-Kynurenine (R01959, EC 3.5.1.9). Catalysed by arylformamidase: kynB (MIM_c23410).
3. L-Kynurenine <=> 3-Hydroxy-L-kynurenine. Reaction R01960. No gene is listed for this step.
4. 3-Hydroxy-L-kynurenine <=> 3-Hydroxyanthranilate. 3-Hydroxy-L-kynurenine + H2O <=> 3-Hydroxyanthranilate + L-Alanine (R02668, EC 3.7.1.3). Catalysed by kynureninase: kynU (MIM_c23420).
5. 3-Hydroxyanthranilate <=> 2-Amino-3-carboxymuconate semialdehyde. Reaction R02665. No gene is listed for this step.
6. 2-Amino-3-carboxymuconate semialdehyde <=> Quinolinate. Quinolinate + H2O <=> 2-Amino-3-carboxymuconate semialdehyde (R04293). Non-enzymatic.
7. Quinolinate <=> Nicotinate D-ribonucleotide. Reaction R03348 (nadC), as in step 3 of module M00115.
8. Nicotinate D-ribonucleotide <=> Deamino-NAD+. Reaction R03005 (MIM_c23330), as in step 4 of module M00115.
9. Deamino-NAD+ <=> NAD+. Reaction R00257 (nadE), as in step 5 of module M00115.

Thiamine biosynthesis, prokaryotes, AIR (+ DXP/glycine) => TMP/TPP (module M00895, partly present):
1. Sulfur-carrier protein <=> Adenylyl-[sulfur-carrier protein]. Reaction R07459. No gene is listed for this step.
2. Adenylyl-[sulfur-carrier protein] <=> Thiocarboxy-[sulfur-carrier protein]. Reaction R07461. No gene is listed for this step.
3. New starting compound: Glycine <=> Iminoglycine. Glycine + Oxygen <=> Iminoglycine + Hydrogen peroxide (R07463, EC 1.4.3.19). Catalysed by glycine oxidase: thiO (MIM_c10080).
4. 1-Deoxy-D-xylulose 5-phosphate + Iminoglycine + Thiocarboxy-[sulfur-carrier protein] <=> 2-[(2R,5Z)-2-Carboxy-4-methylthiazol-5(2H)-ylidene]ethyl phosphate. 1-Deoxy-D-xylulose 5-phosphate + Iminoglycine + Thiocarboxy-[sulfur-carrier protein] <=> 2-[(2R,5Z)-2-Carboxy-4-methylthiazol-5(2H)-ylidene]ethyl phosphate + Sulfur-carrier protein + 2 H2O (R10247, EC 2.8.1.10). Catalysed by thiazole synthase: thiG (MIM_c10060).
5. 2-[(2R,5Z)-2-Carboxy-4-methylthiazol-5(2H)-ylidene]ethyl phosphate <=> 2-(2-Carboxy-4-methylthiazol-5-yl)ethyl phosphate. Reaction R09977. No gene is listed for this step.
6. New starting compound: Aminoimidazole ribotide <=> 4-Amino-2-methyl-5-(phosphooxymethyl)pyrimidine. Aminoimidazole ribotide + S-Adenosyl-L-methionine <=> 4-Amino-2-methyl-5-(phosphooxymethyl)pyrimidine + 5'-Deoxyadenosine + L-Methionine + Formate + CO (R03472, EC 4.1.99.17). Catalysed by phosphomethylpyrimidine synthase: thiC (MIM_c29720).
7. 4-Amino-2-methyl-5-(phosphooxymethyl)pyrimidine <=> 4-Amino-5-hydroxymethyl-2-methylpyrimidine diphosphate. ATP + 4-Amino-2-methyl-5-(phosphooxymethyl)pyrimidine <=> ADP + 4-Amino-5-hydroxymethyl-2-methylpyrimidine diphosphate (R04509, EC 2.7.4.7). Catalysed by hydroxymethylpyrimidine/phosphomethylpyrimidine kinase: thiD1 (MIM_c05810), thiD2 (MIM_c29590).
8. 4-Amino-5-hydroxymethyl-2-methylpyrimidine diphosphate + 2-(2-Carboxy-4-methylthiazol-5-yl)ethyl phosphate <=> Thiamin monophosphate. 4-Amino-5-hydroxymethyl-2-methylpyrimidine diphosphate + 2-(2-Carboxy-4-methylthiazol-5-yl)ethyl phosphate <=> Thiamin monophosphate + Diphosphate + CO2 (R10712, EC 2.5.1.3). Catalysed by thiamine-phosphate pyrophosphorylase: thiE (MIM_c29600).
9. Thiamin monophosphate <=> Thiamin diphosphate. ATP + Thiamin monophosphate <=> ADP + Thiamin diphosphate (R00617, EC 2.7.4.16). Catalysed by thiamine-monophosphate kinase: thiL (MIM_c32100).

Pyridoxal phosphate biosynthesis, erythrose-4P => pyridoxal-P (module M00124, partly present):
1. D-Erythrose 4-phosphate <=> 4-Phospho-D-erythronate. Reaction R01825. No gene is listed for this step.
2. 4-Phospho-D-erythronate <=> 2-Oxo-3-hydroxy-4-phosphobutanoate. Reaction R04210. No gene is listed for this step.
3. 2-Oxo-3-hydroxy-4-phosphobutanoate <=> O-Phospho-4-hydroxy-L-threonine. O-Phospho-4-hydroxy-L-threonine + 2-Oxoglutarate <=> 2-Oxo-3-hydroxy-4-phosphobutanoate + L-Glutamate (R05085, EC 2.6.1.52). Catalysed by phosphoserine aminotransferase: serC.
4. O-Phospho-4-hydroxy-L-threonine <=> 2-Amino-3-oxo-4-phosphonooxybutyrate. O-Phospho-4-hydroxy-L-threonine + NAD+ <=> 2-Amino-3-oxo-4-phosphonooxybutyrate + NADH + H+ (R05681, EC 1.1.1.262). Catalysed by 4-hydroxythreonine-4-phosphate dehydrogenase: pdxA1 (MIM_c26850).
5. 2-Amino-3-oxo-4-phosphonooxybutyrate <=> 3-Amino-2-oxopropyl phosphate. 2-Amino-3-oxo-4-phosphonooxybutyrate <=> 3-Amino-2-oxopropyl phosphate + CO2 (R07406, EC 1.1.1.262). Catalysed by 4-hydroxythreonine-4-phosphate dehydrogenase: pdxA1.
6. 3-Amino-2-oxopropyl phosphate <=> Pyridoxine phosphate. 3-Amino-2-oxopropyl phosphate + 1-Deoxy-D-xylulose 5-phosphate <=> Pyridoxine phosphate + Orthophosphate + 2 H2O (R05838, EC 2.6.99.2). Catalysed by pyridoxine 5-phosphate synthase: pdxJ (MIM_c21220).
7. Pyridoxine phosphate <=> Pyridoxal phosphate. Pyridoxine phosphate + Oxygen <=> Hydrogen peroxide + Pyridoxal phosphate (R00278, EC 1.4.3.5). Catalysed by pyridoxamine 5'-phosphate oxidase: pdxH (MIM_c26900).

Pyrimidine degradation, uracil => beta-alanine, thymine => 3-aminoisobutanoate (module M00046, partly present):
1. Uracil <=> 5,6-Dihydrouracil. Reaction R00978 or R00977. No gene is listed for this step.
2. 5,6-Dihydrouracil <=> 3-Ureidopropionate. 5,6-Dihydrouracil + H2O <=> 3-Ureidopropionate (R02269, EC 3.5.2.2). Catalysed by dihydropyrimidinase: MIM_c17390.
3. 3-Ureidopropionate <=> beta-Alanine. 3-Ureidopropionate + H2O <=> beta-Alanine + CO2 + Ammonia (R00905, EC 3.5.1.6). Catalysed by beta-ureidopropionase / N-carbamoyl-L-amino-acid hydrolase: MIM_c08070, MIM_c17300, MIM_c18630.
4. New starting compound: Thymine <=> (R)-5,6-Dihydrothymine. Reaction R01415 or R11026. No gene is listed for this step.
5. (R)-5,6-Dihydrothymine <=> (R)-3-Ureidoisobutyrate. (R)-5,6-Dihydrothymine + H2O <=> (R)-3-Ureidoisobutyrate (R03055, EC 3.5.2.2). Catalysed by dihydropyrimidinase: MIM_c17390.
6. (R)-3-Ureidoisobutyrate <=> (R)-3-Amino-2-methylpropanoate. (R)-3-Ureidoisobutyrate + H2O <=> (R)-3-Amino-2-methylpropanoate + CO2 + Ammonia (R04666, EC 3.5.1.6). Catalysed by beta-ureidopropionase / N-carbamoyl-L-amino-acid hydrolase: MIM_c08070, MIM_c17300, MIM_c18630.

Leucine degradation, leucine => acetoacetate + acetyl-CoA (module M00036, partly present):
1. L-Leucine <=> 4-Methyl-2-oxopentanoate. Reaction R01090. No gene is listed for this step.
2. 4-Methyl-2-oxopentanoate + Enzyme N6-(lipoyl)lysine => [Dihydrolipoyllysine-residue (2-methylpropanoyl)transferase] S-(3-methylbutanoyl)dihydrolipoyllysine. Reaction R07601 then R07602. No gene is listed for this step.
3. [Dihydrolipoyllysine-residue (2-methylpropanoyl)transferase] S-(3-methylbutanoyl)dihydrolipoyllysine <=> 3-Methylbutanoyl-CoA + Enzyme N6-(dihydrolipoyl)lysine. Reaction R04097. No gene is listed for this step.
4. Enzyme N6-(dihydrolipoyl)lysine <=> Enzyme N6-(lipoyl)lysine. Reaction R07618 (MIM_c03800, odhL, lpdA), as in step 6 of module M00009.
5. From the product of step 3: 3-Methylbutanoyl-CoA <=> 3-Methylcrotonyl-CoA. 3-Methylbutanoyl-CoA + FAD <=> 3-Methylcrotonyl-CoA + FADH2 (R04095, EC 1.3.8.4, 1.3.8.7). Catalysed by acyl-CoA dehydrogenase: MIM_c02720, MIM_c20180, MIM_c32160, MIM_c40160; isovaleryl-CoA dehydrogenase: MIM_c03310.
6. 3-Methylcrotonyl-CoA <=> 3-Methylglutaconyl-CoA. ATP + 3-Methylcrotonyl-CoA + HCO3- <=> ADP + Orthophosphate + 3-Methylglutaconyl-CoA (R04138, EC 6.4.1.4). Catalysed by 3-methylcrotonyl-CoA carboxylase alpha subunit: MIM_c03270; 3-methylcrotonyl-CoA carboxylase beta subunit: MIM_c03280.
7. 3-Methylglutaconyl-CoA <=> (S)-3-Hydroxy-3-methylglutaryl-CoA. Reaction R02085. No gene is listed for this step.
8. (S)-3-Hydroxy-3-methylglutaryl-CoA <=> Acetoacetate. (S)-3-Hydroxy-3-methylglutaryl-CoA <=> Acetyl-CoA + Acetoacetate (R01360, EC 4.1.3.4). Catalysed by hydroxymethylglutaryl-CoA lyase: MIM_c02480, hmgcL (MIM_c07120), MIM_c08600, MIM_c17050, MIM_c41060.

Histidine degradation, histidine => N-formiminoglutamate => glutamate (module M00045, partly present):
1. L-Histidine <=> Urocanate. L-Histidine <=> Urocanate + Ammonia (R01168, EC 4.3.1.3). Catalysed by histidine ammonia-lyase: MIM_c03650.
2. Urocanate <=> 4-Imidazolone-5-propanoate. 4-Imidazolone-5-propanoate <=> Urocanate + H2O (R02914, EC 4.2.1.49). Catalysed by urocanate hydratase: hutU (MIM_c03630).
3. 4-Imidazolone-5-propanoate <=> N-Formimino-L-glutamate. Reaction R02288. No gene is listed for this step.
4. N-Formimino-L-glutamate <=> N-Formyl-L-glutamate. Reaction R02286. No gene is listed for this step.
5. N-Formyl-L-glutamate <=> L-Glutamate. N-Formyl-L-glutamate + H2O <=> Formate + L-Glutamate (R00525, EC 3.5.1.68). Catalysed by N-formylglutamate deformylase: MIM_c39160.
Alternative to steps 4-5: N-Formimino-L-glutamate <=> L-Glutamate. N-Formimino-L-glutamate + H2O <=> L-Glutamate + Formamide (R02285, EC 3.5.3.8). Catalysed by formiminoglutamase: hutG (MIM_c07280).

Pantothenate biosynthesis, valine/L-aspartate => pantothenate (module M00119, partly present):
1. L-Valine <=> 3-Methyl-2-oxobutanoic acid. Reaction R01214. No gene is listed for this step.
